Helicobacter pylori 26695 (Bhagyasri20/ScRNA_seq): Transport, ABC system
Organism: Helicobacter pylori 26695
8 reactions.
The model file names no subsystems; reactions are grouped by the subsystem or pathway that their identifiers have in BiGG, VMH, KEGG or MetaCyc, so a group may be only a fragment of its pathway.

reaction | equation | compartment | EC | gene rule | PMID
ALAGLUabcpp: L-alanyl-L-glutamate transport via ABC system, periplasmatic | L-alanyl-L-glutamate [periplasm] + ATP-energy [cytosol] + Water [cytosol] → ADP [cytosol] + L-alanyl-L-glutamate [cytosol] + Proton [cytosol] + Hydrogenphosphate [cytosol] | several | - | - | -
ALAHISabcpp: L-alanyl-L-histidine transport via ABC system, periplasmatic | L-alanyl-L-histidine [periplasm] + ATP-energy [cytosol] + Water [cytosol] → ADP [cytosol] + L-alanyl-L-histidine [cytosol] + Proton [cytosol] + Hydrogenphosphate [cytosol] | several | - | - | -
ALALEUabcpp: L-alanyl-L-leucine transport via ABC system, periplasmatic | L-alanyl-L-leucine [periplasm] + ATP-energy [cytosol] + Water [cytosol] → ADP [cytosol] + L-alanyl-L-leucine [cytosol] + Proton [cytosol] + Hydrogenphosphate [cytosol] | several | - | - | -
ALATHRabcpp: L-alanyl-L-threonine transport via ABC system, periplasmatic | L-alanyl-L-threonine [periplasm] + ATP-energy [cytosol] + Water [cytosol] → ADP [cytosol] + L-alanyl-L-threonine [cytosol] + Proton [cytosol] + Hydrogenphosphate [cytosol] | several | - | - | -
GLYGLNabcpp: Glycyl-L-glutamine transport via ABC system, periplasmatic | ATP-energy [cytosol] + Glycyl-L-glutamine [periplasm] + Water [cytosol] → ADP [cytosol] + Glycyl-L-glutamine [cytosol] + Proton [cytosol] + Hydrogenphosphate [cytosol] | several | - | - | -
GLYGLUabcpp: Glycyl-L-glutamate transport via ABC system, periplasmatic | ATP-energy [cytosol] + Glycyl-L-glutamate [periplasm] + Water [cytosol] → ADP [cytosol] + Glycyl-L-glutamate [cytosol] + Proton [cytosol] + Hydrogenphosphate [cytosol] | several | - | - | -
GLYMETabcpp: Glycyl-L-methionine transport via ABC system, periplasmatic | ATP-energy [cytosol] + Glycyl-L-methionine [periplasm] + Water [cytosol] → ADP [cytosol] + Glycyl-L-methionine [cytosol] + Proton [cytosol] + Hydrogenphosphate [cytosol] | several | - | - | -
GLYPHEabcpp: Glycyl-L-phenylalanine transport via ABC system, periplasmatic | ATP-energy [cytosol] + Glycylphenylalanine [periplasm] + Water [cytosol] → ADP [cytosol] + Glycylphenylalanine [cytosol] + Proton [cytosol] + Hydrogenphosphate [cytosol] | several | - | - | -